bin57.mdl (vicru93/Community-scale-metabolic-modelling-in-AD): Ubiquinone and other terpenoid-quinone biosynthesis
Organism: an organism or community that the file does not name
11 reactions and 6 genes.
The model file names no subsystems; reactions are grouped by the subsystem or pathway that their identifiers have in BiGG, VMH, KEGG or MetaCyc, so a group may be only a fragment of its pathway.

1. L-Tyrosine:2-oxoglutarate aminotransferase, EC 2.6.1.5, 2.6.1.1, 2.6.1.9, 2.6.1.57
   2-Oxoglutarate + L-Tyrosine <-> L-Glutamate + p-hydroxyphenylpyruvate  (cytosol)
   Genes: (bin57.fa_assembly.RAST.CDS.152 and bin57.fa_assembly.RAST.CDS.635 and bin57.fa_assembly.RAST.CDS.438 and bin57.fa_assembly.RAST.CDS.438_mRNA) or bin57.fa_assembly.RAST.CDS.152 or (bin57.fa_assembly.RAST.CDS.1421_mRNA and bin57.fa_assembly.RAST.CDS.1421)
   Rhea 15096; KEGG R00734; MetaNetX MNXR105000

2. chorismate pyruvate-lyase (4-hydroxybenzoate-forming), EC 4.1.3.40
   Chorismate -> 4-Hydroxybenzoate + Pyruvate  (cytosol)
   Rhea 16508, 16506; KEGG R01302; MetaNetX MNXR96711

3. all-trans-octaprenyl-diphosphate:4-hydroxybenzoate 3-octaprenyltransferase, EC 2.5.1.-, 2.5.1.39
   4-Hydroxybenzoate + Farnesylfarnesylgeraniol -> 3-Octaprenyl-4-hydroxybenzoate + PPi + H+  (cytosol)
   Rhea 27785, 27783; KEGG R05615; MetaNetX MNXR100566

4. 3-octaprenyl-4-hydroxybenzoate carboxy-lyase, EC 4.1.1.-
   H+ + 3-Octaprenyl-4-hydroxybenzoate -> CO2 + 2-Octaprenylphenol  (cytosol)
   Rhea 27781, 27779; KEGG R04986; MetaNetX MNXR102201

5. Chorismate hydroxymutase, EC 5.4.4.2, 5.4.99.6
   Chorismate -> Isochorismate  (cytosol)
   Rhea 18988; KEGG R01717; MetaNetX MNXR100784

6. 2-succinyl-5-enolpyruvyl-6-hydroxy-3-cyclohexene-1-carboxylate synthase, EC 2.2.1.9
   Isochorismate + 2-Oxoglutarate + H+ -> CO2 + 2-Succinyl-5-enolpyruvyl-6-hydroxy-3-cyclohexene-1-carboxylate  (cytosol)
   Rhea 25596, 25594; KEGG R08165; MetaNetX MNXR104329, MNXR115179

7. 2-succinyl-6-hydroxy-2,4-cyclohexadiene-1-carboxylate synthase, EC 4.2.99.20
   2-Succinyl-5-enolpyruvyl-6-hydroxy-3-cyclohexene-1-carboxylate -> SHCHC + Pyruvate  (cytosol)
   Rhea 25600, 25598; KEGG R08166; MetaNetX MNXR122756, MNXR111742

8. (1R,6R)-6-hydroxy-2-succinylcyclohexa-2,4-diene-1-carboxylate hydrolyase (2-succinylbenzoate-forming), EC 4.2.1.113
   SHCHC -> H2O + Succinylbenzoate  (cytosol)
   Rhea 10199, 10197; KEGG R04031; MetaNetX MNXR108605

9. O-Succinylbenzoate:CoA ligase (AMP-forming), EC 6.2.1.26
   Succinylbenzoate + ATP + CoA -> PPi + AMP + H+ + Succinylbenzoyl-CoA  (cytosol)
   Rhea 17012, 17010; KEGG R04030; MetaNetX MNXR104612, MNXR142014

10. O-Succinylbenzoyl-CoA 1,4-dihydroxy-2-naphthoate-lyase, EC 4.1.3.36
   Succinylbenzoyl-CoA -> CoA + 1-4-Dihydroxy-2-naphthoate  (cytosol)
   Rhea 15528; KEGG R04150; MetaNetX MNXR102012, MNXR142018

11. S-adenosyl-L-methionine:3-(all-trans-octaprenyl)benzene-1,2-diol 2-O-methyltransferase, EC 2.1.1.222
   S-Adenosyl-L-methionine + 2-Octaprenyl-6-hydroxyphenol -> S-Adenosyl-homocysteine + H+ + 2-Octaprenyl-6-methoxyphenol  (cytosol)
   Rhea 27771, 27773; KEGG R04988; MetaNetX MNXR102170

Genes: bin57.fa_assembly.RAST.CDS.152, bin57.fa_assembly.RAST.CDS.635, bin57.fa_assembly.RAST.CDS.438, bin57.fa_assembly.RAST.CDS.438_mRNA, bin57.fa_assembly.RAST.CDS.1421_mRNA, bin57.fa_assembly.RAST.CDS.1421